SRR9222053.asm1 (Gibbons-Lab/2021_microbiome_course_data): PHAs Metabolism
Organism: an organism or community that the file does not name
68 reactions and 2 genes.
The model file names no subsystems; reactions are grouped by the subsystem or pathway that their identifiers have in BiGG, VMH, KEGG or MetaCyc, so a group may be only a fragment of its pathway.

reaction | equation | compartment | EC | gene rule | PMID
3HAACOAT80: 3 Hydroxyacyl ACPCoA Transacylase | (R)-3-Hydroxyoctanoyl-[acyl-carrier protein] + CoA <-> Acyl carrier protein + (R)-Hydroxyoctanoyl-CoA | cytosol | - | - | -
RHACOAR80: 3R  3 Hydroxyacyl CoANADP oxidoreductase | 3-Oxooctanoyl-CoA + H+ + NADPH <-> (R)-Hydroxyoctanoyl-CoA + NADP+ | cytosol | 1.1.1.36 | k141_76_8 | -
ACSPHAC40: R 3 Hydroxyacid Acyl CoA Synthetase  C40 | ATP + (R)-3-Hydroxybutanoate + CoA -> (R)-3-Hydroxybutyryl-CoA + AMP + Diphosphate | cytosol | - | k141_295_58 | -
ACSPHAC80: R 3 Hydroxyacid Acyl CoA Synthetase  C80 | 3 hydroxyoctanoic acid + ATP + CoA -> (R)-Hydroxyoctanoyl-CoA + AMP + Diphosphate | cytosol | - | k141_295_58 | -
RHACOAR100: 3R  3 Hydroxyacyl CoANADP oxidoreductase | 3-Oxodecanoyl-CoA + H+ + NADPH <-> (R)-Hydroxydecanoyl-CoA + NADP+ | cytosol | 1.1.1.36 | k141_76_8 | -
RHACOAE100: R hydroxy acyl CoA thioesterase  C100 | (R)-Hydroxydecanoyl-CoA + H2O -> 3 hydroxydecanoic acid + CoA + H+ | cytosol | - | - | -
ACSPHAC100: R 3 Hydroxyacid Acyl CoA Synthetase  C100 | 3 hydroxydecanoic acid + ATP + CoA -> (R)-Hydroxydecanoyl-CoA + AMP + Diphosphate | cytosol | - | k141_295_58 | -
RHACOAR120: R  Hydroxyacyl CoANADP oxidoreductase | 3-Oxododecanoyl-CoA + H+ + NADPH <-> (R)-3-Hydroxydodecanoyl-CoA + NADP+ | cytosol | - | k141_76_8 | -
RHACOAE120: R hydroxy acyl CoA thioesterase  C120 | (R)-3-Hydroxydodecanoyl-CoA + H2O -> 3 Hydroxydodecanoic acid + CoA + H+ | cytosol | - | - | -
ACSPHAC120: R 3 Hydroxyacid Acyl CoA Synthetase  C120 | 3 Hydroxydodecanoic acid + ATP + CoA -> (R)-3-Hydroxydodecanoyl-CoA + AMP + Diphosphate | cytosol | - | k141_295_58 | -
RHACOAR121d5: R  Hydroxyacyl CoANADP oxidoreductase | 3 oxo 5Z dodedecenyl CoA + H+ + NADPH <-> (R)-Hydroxydodecanoyl-5-en-CoA + NADP+ | cytosol | - | k141_76_8 | -
RHACOAE121: R hydroxy acyl CoA thioesterase  C121 | (R)-Hydroxydodecanoyl-5-en-CoA + H2O -> 3 Hydroxydodecanoic 5 en acid + CoA + H+ | cytosol | - | - | -
ACSPHAC121: R 3 Hydroxyacid Acyl CoA Synthetase  C121 | 3 Hydroxydodecanoic 5 en acid + ATP + CoA -> (R)-Hydroxydodecanoyl-5-en-CoA + AMP + Diphosphate | cytosol | - | k141_295_58 | -
RHACOAR121d6: R  Hydroxyacyl CoANADP oxidoreductase | 3 oxo 6Z dodedecenyl CoA + H+ + NADPH <-> 3 hydroxy 6Z dodedecenyl CoA + NADP+ | cytosol | - | k141_76_8 | -
RHACOAE121d6: R hydroxy acyl CoA thioesterase  C121d6 | 3 hydroxy 6Z dodedecenyl CoA + H2O -> 3 Hydroxydodecanoic 6 en acid + CoA + H+ | cytosol | - | - | -
ACSPHAC121d6: R 3 Hydroxyacid Acyl CoA Synthetase  C121d6 | 3 Hydroxydodecanoic 6 en acid + ATP + CoA -> 3 hydroxy 6Z dodedecenyl CoA + AMP + Diphosphate | cytosol | - | k141_295_58 | -
RHACOAR140: 3R  3 Hydroxyacyl CoANADP oxidoreductase | 3-Oxotetradecanoyl-CoA + H+ + NADPH <-> (R)-3-hydroxytetradecanoyl-coa + NADP+ | cytosol | 1.1.1.36 | k141_76_8 | -
RECOAH6: 3 hydroxyacyl Coa dehydratase   3R  3 hydroxytetradecanoyl CoA | (R)-3-hydroxytetradecanoyl-coa <-> H2O + Trans-Tetradec-2-enoyl-CoA | cytosol | - | - | -
RHACOAE140: R hydroxy acyl CoA thioesterase  C140 | (R)-3-hydroxytetradecanoyl-coa + H2O -> 3 Hydroxytetradecanoic acid + CoA + H+ | cytosol | - | - | -
ACSPHAC140: R 3 Hydroxyacid Acyl CoA Synthetase  C140 | 3 Hydroxytetradecanoic acid + ATP + CoA -> (R)-3-hydroxytetradecanoyl-coa + AMP + Diphosphate | cytosol | - | k141_295_58 | -
RHACOAR141d5: R  Hydroxyacyl CoANADP oxidoreductase | 3 oxo 5Z tetradecenyl CoA + H+ + NADPH <-> 3 hydroxy 5Z tetradecenyl CoA + NADP+ | cytosol | - | k141_76_8 | -
RHACOAE141d5: R hydroxy acyl CoA thioesterase  C141 | 3 hydroxy 5Z tetradecenyl CoA + H2O -> 3 hydroxy 5Z tetradecenic acid + CoA + H+ | cytosol | - | - | -
ACSPHAC141d5: R 3 Hydroxyacid Acyl CoA Synthetase  C141 | 3 hydroxy 5Z tetradecenic acid + ATP + CoA -> 3 hydroxy 5Z tetradecenyl CoA + AMP + Diphosphate | cytosol | - | k141_295_58 | -
RHACOAR141d7: R  Hydroxyacyl CoANADP oxidoreductase | 3 oxo 7Z tetradecenyl CoA + H+ + NADPH <-> (R)-3-hydroxy-cis-myristol-7-eoyl-CoA + NADP+ | cytosol | - | k141_76_8 | -
RHACOAE141: R hydroxy acyl CoA thioesterase  C141 | (R)-3-hydroxy-cis-myristol-7-eoyl-CoA + H2O -> 3 hydroxy cis myristol 7 en + CoA + H+ | cytosol | - | - | -
ACSPHAC141: R 3 Hydroxyacid Acyl CoA Synthetase  C141 | 3 hydroxy cis myristol 7 en + ATP + CoA -> (R)-3-hydroxy-cis-myristol-7-eoyl-CoA + AMP + Diphosphate | cytosol | - | k141_295_58 | -
RHACOAR142: R  Hydroxyacyl CoANADP oxidoreductase | 3 oxo 5Z 8Z tetradec dienyl CoA + H+ + NADPH <-> 3 hydroxy 5Z 8Z tetradecedienyl CoA + NADP+ | cytosol | - | k141_76_8 | -
RHACOAE142: R hydroxy acyl CoA thioesterase  C142 | 3 hydroxy 5Z 8Z tetradecedienyl CoA + H2O -> 3 hydroxy 5Z 8Z tetradecedienic acid + CoA + H+ | cytosol | - | - | -
ACSPHAC142: R 3 Hydroxyacid Acyl CoA Synthetase  C142 | 3 hydroxy 5Z 8Z tetradecedienic acid + ATP + CoA -> 3 hydroxy 5Z 8Z tetradecedienyl CoA + AMP + Diphosphate | cytosol | - | k141_295_58 | -
RHACOAR60: 3R  3 Hydroxyacyl CoANADP oxidoreductase | 3-Oxohexanoyl-CoA + H+ + NADPH <-> (R)-Hydroxyhexanoyl-CoA + NADP+ | cytosol | 1.1.1.36 | k141_76_8 | -
RHACOAE60: R hydroxy acyl CoA thioesterase  C60 | (R)-Hydroxyhexanoyl-CoA + H2O -> 3 hydroxyhexanoic acid + CoA + H+ | cytosol | - | - | -
ACSPHAC60: R 3 Hydroxyacid Acyl CoA Synthetase  C60 | 3 hydroxyhexanoic acid + ATP + CoA -> (R)-Hydroxyhexanoyl-CoA + AMP + Diphosphate | cytosol | - | k141_295_58 | -
RHACOAR70: 3R  3 Hydroxyacyl CoANADP oxidoreductase | 3 oxoheptanoyl CoA + H+ + NADPH <-> 3 Hydroxyheptanoyl CoA + NADP+ | cytosol | - | k141_76_8 | -
RHACOAE70: R hydroxy acyl CoA thioesterase  C70 | 3 Hydroxyheptanoyl CoA + H2O -> 3 hydroxyheptanoic acid + CoA + H+ | cytosol | - | - | -
ACSPHAC70: R 3 Hydroxyacid Acyl CoA Synthetase  C70 | 3 hydroxyheptanoic acid + ATP + CoA -> 3 Hydroxyheptanoyl CoA + AMP + Diphosphate | cytosol | - | k141_295_58 | -
RHACOAR90: 3R  3 Hydroxyacyl CoANADP oxidoreductase | 3 Oxononanoyl CoA + H+ + NADPH <-> 3 Hydroxynonanoyl CoA + NADP+ | cytosol | - | k141_76_8 | -
RHACOARP100: R  Hydroxyacyl CoANADP oxidoreductase | 3 Oxophenyldecanoyl CoA + H+ + NADPH <-> 3 Hydroxyphenyldecanoyl CoA + NADP+ | cytosol | - | k141_76_8 | -
RHACOAEP100: R hydroxy phenyl acyl CoA thioesterase  Phenyl C100 | 3 Hydroxyphenyldecanoyl CoA + H2O -> 3 Hydroxy 10 phenyldecanoic acid + CoA + H+ | cytosol | - | - | -
ACSPHACP100: R 3 Hydroxyacid Acyl CoA Synthetase  Phenyl C100 | 3 Hydroxy 10 phenyldecanoic acid + ATP + CoA -> 3 Hydroxyphenyldecanoyl CoA + AMP + Diphosphate | cytosol | - | k141_295_58 | -
RHACOARP40: R  Hydroxyacyl CoANADP oxidoreductase | 3 Oxophenylbutanoyl CoA + H+ + NADPH <-> 3 Hydroxyphenylbutanoyl CoA + NADP+ | cytosol | - | k141_76_8 | -
RHACOAEP40: R hydroxy phenyl acyl CoA thioesterase  Phenyl C40 | 3 Hydroxyphenylbutanoyl CoA + H2O -> 3 Hydroxyphenylbutanoic acid + CoA + H+ | cytosol | - | - | -
ACSPHACP40: R 3 Hydroxyacid Acyl CoA Synthetase  Phenyl C40 | 3 Hydroxyphenylbutanoic acid + ATP + CoA -> 3 Hydroxyphenylbutanoyl CoA + AMP + Diphosphate | cytosol | - | k141_295_58 | -
RHACOARP50: R  Hydroxyacyl CoANADP oxidoreductase | 3 Oxophenylpentanoyl CoA + H+ + NADPH <-> 3 Hydroxyphenylpentanoyl CoA + NADP+ | cytosol | - | k141_76_8 | -
RHACOAEP50: R hydroxy phenyl acyl CoA thioesterase  Phenyl C50 | 3 Hydroxyphenylpentanoyl CoA + H2O -> 3 Hydroxy 5 phenylpentanoic acic + CoA + H+ | cytosol | - | - | -
ACSPHACP50: R 3 Hydroxyacid Acyl CoA Synthetase  Phenyl C50 | 3 Hydroxy 5 phenylpentanoic acic + ATP + CoA -> 3 Hydroxyphenylpentanoyl CoA + AMP + Diphosphate | cytosol | - | k141_295_58 | -
RHACOARP60: R  Hydroxyacyl CoANADP oxidoreductase | 3 Oxophenylhexanoyl CoA + H+ + NADPH <-> 3 Hydroxyphenylhexanoyl CoA + NADP+ | cytosol | - | k141_76_8 | -
RHACOAEP60: R hydroxy phenyl acyl CoA thioesterase  Phenyl C60 | 3 Hydroxyphenylhexanoyl CoA + H2O -> 3 Hydroxy 6 phenylhexanoic acid + CoA + H+ | cytosol | - | - | -
ACSPHACP60: R 3 Hydroxyacid Acyl CoA Synthetase  Phenyl C60 | 3 Hydroxy 6 phenylhexanoic acid + ATP + CoA -> 3 Hydroxyphenylhexanoyl CoA + AMP + Diphosphate | cytosol | - | k141_295_58 | -
RHACOARP70: R  Hydroxyacyl CoANADP oxidoreductase | 3 Oxophenylheptanoyl CoA + H+ + NADPH <-> 3 Hydroxyphenylheptanoyl CoA + NADP+ | cytosol | - | k141_76_8 | -
RHACOAEP70: R hydroxy phenyl acyl CoA thioesterase  Phenyl C70 | 3 Hydroxyphenylheptanoyl CoA + H2O -> 3 Hydroxy 7 phenylheptanoic acid + CoA + H+ | cytosol | - | - | -
ACSPHACP70: R 3 Hydroxyacid Acyl CoA Synthetase  Phenyl C70 | 3 Hydroxy 7 phenylheptanoic acid + ATP + CoA -> 3 Hydroxyphenylheptanoyl CoA + AMP + Diphosphate | cytosol | - | k141_295_58 | -
RHACOARP80: R  Hydroxyacyl CoANADP oxidoreductase | 3 Oxophenyloctanoyl CoA + H+ + NADPH <-> 3 Hydroxyphenyloctanoyl CoA + NADP+ | cytosol | - | k141_76_8 | -
RHACOAEP80: R hydroxy phenyl acyl CoA thioesterase  Phenyl C80 | 3 Hydroxyphenyloctanoyl CoA + H2O -> 3 Hydroxy 8 phenyloctanoic acid + CoA + H+ | cytosol | - | - | -
ACSPHACP80: R 3 Hydroxyacid Acyl CoA Synthetase  Phenyl C80 | 3 Hydroxy 8 phenyloctanoic acid + ATP + CoA -> 3 Hydroxyphenyloctanoyl CoA + AMP + Diphosphate | cytosol | - | k141_295_58 | -
RHACOARP90: R  Hydroxyacyl CoANADP oxidoreductase | 3 Oxophenylnonanoyl CoA + H+ + NADPH <-> 3 Hydroxyphenylnonanoyl CoA + NADP+ | cytosol | - | k141_76_8 | -
RHACOAEP90: R hydroxy phenyl acyl CoA thioesterase  Phenyl C90 | 3 Hydroxyphenylnonanoyl CoA + H2O -> 3 Hydroxy 9 phenylnonanoic acid + CoA + H+ | cytosol | - | - | -
ACSPHACP90: R 3 Hydroxyacid Acyl CoA Synthetase  Phenyl C90 | 3 Hydroxy 9 phenylnonanoic acid + ATP + CoA -> 3 Hydroxyphenylnonanoyl CoA + AMP + Diphosphate | cytosol | - | k141_295_58 | -
RHACOART60: R  Hydroxyacyl CoANADP oxidoreductase | 3 Oxo 6 acetylthiohexanoyl CoA + H+ + NADPH <-> 3 Hydroxy 6 acetylthiohexanoyl CoA + NADP+ | cytosol | - | k141_76_8 | -
RHACOAET60: R hydroxy acetylthio acyl CoA thioesterase  Acetylthio C60 | 3 Hydroxy 6 acetylthiohexanoyl CoA + H2O -> 3 Hydroxy 6acetylthiohexanoic acid + CoA + H+ | cytosol | - | - | -
ACSPHACT60: R 3 Hydroxyacid Acyl CoA Synthetase  Acetylthio C60 | 3 Hydroxy 6acetylthiohexanoic acid + ATP + CoA -> 3 Hydroxy 6 acetylthiohexanoyl CoA + AMP + Diphosphate | cytosol | - | k141_295_58 | -
ACSPHAC101: R 3 Hydroxyacid Acyl CoA Synthetase  C101 | 3 Hydroxy 4Z decenic acid + ATP + CoA -> 3 Hydroxy 4Z decenoyl CoA + AMP + Diphosphate | cytosol | - | k141_295_58 | -
RHACOAEP101: R hydroxy phenyl acyl CoA thioesterase  C101 | 3 Hydroxy 4Z decenoyl CoA + H2O -> 3 Hydroxy 4Z decenic acid + CoA + H+ | cytosol | - | - | -
ACSPHAC160: R 3 Hydroxyacid Acyl CoA Synthetase  C160 | 3 Hydroxyhexadecanoic acid + ATP + CoA -> 3 Hydroxyhexadecanoyl CoA + AMP + Diphosphate | cytosol | - | k141_295_58 | -
RHACOAE160: R hydroxy acyl CoA thioesterase  C160 | 3 Hydroxyhexadecanoyl CoA + H2O -> 3 Hydroxyhexadecanoic acid + CoA + H+ | cytosol | - | - | -
ACSPHAC50: R 3 Hydroxyacid Acyl CoA Synthetase  C50 | 3 Hydroxypentanoic acid + ATP + CoA -> 3 Hydroxpypentoyl CoA + AMP + Diphosphate | cytosol | - | k141_295_58 | -
RHACOAE50: R hydroxy acyl CoA thioesterase  C50 | 3 Hydroxpypentoyl CoA + H2O -> 3 Hydroxypentanoic acid + CoA + H+ | cytosol | - | - | -
ACSPHACT40: R 3 Hydroxyacid Acyl CoA Synthetase  Acetylthio C40 | 3 Hydroxy 4 acetylthiobutanoic acid + ATP + CoA -> 3 Hydroxy 4 acetylthiobutanyl CoA + AMP + Diphosphate | cytosol | - | k141_295_58 | -
RHACOAET40: R hydroxy acetylthio acyl CoA thioesterase  Acetylthio C40 | 3 Hydroxy 4 acetylthiobutanyl CoA + H2O -> 3 Hydroxy 4 acetylthiobutanoic acid + CoA + H+ | cytosol | - | - | -

Genes: k141_295_58, k141_76_8